superpathway of carotenoid biosynthesis in plants in an organism or community that the file does not name
Subsystem of Model Exported from COBRA Toolbox (duartetorreserick/Genome-scale_metabolic_reconstruction), a genome-scale metabolic model of an organism or community that the file does not name. It holds 4 reactions and 6 genes.
The model file names no subsystems; reactions are grouped by the subsystem or pathway that their identifiers have in BiGG, VMH, KEGG or MetaCyc, so a group may be only a fragment of its pathway.

1. zeaxanthin,NADH:oxygen oxidoreductase
   2 H+ + oxygen + antheraxanthin + 2 a reduced ferredoxin [iron-sulfur] cluster -> H2O + violaxanthin + 2 an oxidized ferredoxin [iron-sulfur] cluster  (cytosol)
   Genes: G_PHVUL.003G243800 [PHVUL.003G243800] or G_PHVUL.011G214600 [PHVUL.011G214600] or G_PHVUL.L004437 [PHVUL.L004437] or G_PHVUL.002G018700 [PHVUL.002G018700]

2. violaxanthin:ascorbate oxidoreductase
   H+ + violaxanthin + L-ascorbate -> H2O + L-dehydro-ascorbate + antheraxanthin  (cytosol)
   Genes: G_PHVUL.006G108200 [PHVUL.006G108200] or G_PHVUL.002G265800 [PHVUL.002G265800]

3. antheraxanthin:ascorbate oxidoreductase
   H+ + antheraxanthin + L-ascorbate -> H2O + L-dehydro-ascorbate + zeaxanthin  (cytosol)
   Genes: G_PHVUL.006G108200 [PHVUL.006G108200] or G_PHVUL.002G265800 [PHVUL.002G265800]

4. zeaxanthin,NADH:oxygen oxidoreductase
   2 H+ + oxygen + 2 a reduced ferredoxin [iron-sulfur] cluster + zeaxanthin -> H2O + antheraxanthin + 2 an oxidized ferredoxin [iron-sulfur] cluster  (cytosol)
   Genes: G_PHVUL.003G243800 [PHVUL.003G243800] or G_PHVUL.011G214600 [PHVUL.011G214600] or G_PHVUL.L004437 [PHVUL.L004437] or G_PHVUL.002G018700 [PHVUL.002G018700]

Genes: G_PHVUL.003G243800, G_PHVUL.011G214600, G_PHVUL.L004437, G_PHVUL.002G018700, G_PHVUL.006G108200, G_PHVUL.002G265800